Butanoate metabolism - Helicobacter pylori Aklavik117
KEGG pathway hpya00650
Organism: Helicobacter pylori Aklavik117 (Prokaryotes > Bacteria > Campylobacterota > Helicobacter)
Derived from the reference map by orthology, which does not show that the pathway is active here.
Class: Metabolism > Carbohydrate metabolism

Reactions:
- Acetyl-CoA <=> Acetoacetyl-CoA. 2 Acetyl-CoA <=> CoA + Acetoacetyl-CoA (R00238, EC 2.3.1.9). Catalysed by acetyl-CoA C-acetyltransferase: HPAKL117_03260.
- Acetoacetate <=> Acetoacetyl-CoA. Succinyl-CoA + Acetoacetate <=> Succinate + Acetoacetyl-CoA (R00410, EC 2.8.3.5). Catalysed by 3-oxoacid CoA-transferase subunit A: HPAKL117_03265; 3-oxoacid CoA-transferase subunit B: HPAKL117_03270.
- Succinate <=> Fumarate. Quinone + Succinate <=> Hydroquinone + Fumarate (R02164, EC 1.3.5.1). Catalysed by succinate dehydrogenase flavoprotein subunit: HPAKL117_00955; succinate dehydrogenase iron-sulfur subunit: frdB (HPAKL117_00950); succinate dehydrogenase subunit C: HPAKL117_00960.
- Pyruvate => Acetyl-CoA. 2 Reduced ferredoxin + Acetyl-CoA + CO2 + 2 H+ <=> 2 Oxidized ferredoxin + Pyruvate + CoA (R01196, EC 1.2.7.1, 1.2.7.11). Catalysed by pyruvate ferredoxin oxidoreductase alpha subunit: porA (HPAKL117_05200); pyruvate ferredoxin oxidoreductase beta subunit: HPAKL117_05205; pyruvate ferredoxin oxidoreductase delta subunit: porD (HPAKL117_05195); pyruvate ferredoxin oxidoreductase gamma subunit: HPAKL117_05190; 2-oxoglutarate/2-oxoacid ferredoxin oxidoreductase subunit alpha: oorA (HPAKL117_02790); 2-oxoglutarate/2-oxoacid ferredoxin oxidoreductase subunit beta: oorB (HPAKL117_02795).
